A KEGG organism pathway
Organism: Exiguobacterium sp. MH3 (Prokaryotes > Bacteria > Bacilli > Exiguobacterium)
The steps and any description are KEGG's general ones. This genome's genes are matched to them by orthology.

[Reaction sequence 1]
1) 5-(2-Hydroxyethyl)-4-methylthiazole => 4-Methyl-5-(2-phosphooxyethyl)thiazole. ATP + 5-(2-Hydroxyethyl)-4-methylthiazole <=> ADP + 4-Methyl-5-(2-phosphooxyethyl)thiazole (R04448, EC 2.7.1.50). Catalysed by hydroxyethylthiazole kinase: U719_02840.
2) New starting compound: 4-Amino-5-hydroxymethyl-2-methylpyrimidine => 4-Amino-2-methyl-5-(phosphooxymethyl)pyrimidine. ATP + 4-Amino-5-hydroxymethyl-2-methylpyrimidine <=> ADP + 4-Amino-2-methyl-5-(phosphooxymethyl)pyrimidine (R03471, EC 2.7.1.49). Catalysed by hydroxymethylpyrimidine/phosphomethylpyrimidine kinase: U719_02835.
3) 4-Amino-2-methyl-5-(phosphooxymethyl)pyrimidine => 4-Amino-5-hydroxymethyl-2-methylpyrimidine diphosphate. ATP + 4-Amino-2-methyl-5-(phosphooxymethyl)pyrimidine <=> ADP + 4-Amino-5-hydroxymethyl-2-methylpyrimidine diphosphate (R04509, EC 2.7.4.7). Catalysed by hydroxymethylpyrimidine/phosphomethylpyrimidine kinase: U719_02835.
4) 4-Amino-5-hydroxymethyl-2-methylpyrimidine diphosphate + 4-Methyl-5-(2-phosphooxyethyl)thiazole => Thiamin monophosphate. 4-Amino-5-hydroxymethyl-2-methylpyrimidine diphosphate + 4-Methyl-5-(2-phosphooxyethyl)thiazole <=> Diphosphate + Thiamin monophosphate (R03223, EC 2.5.1.3). Catalysed by thiamine-phosphate pyrophosphorylase: U719_02845.

[Reaction sequence 2 (genes listed for only part of it)]
1) Sulfur-carrier protein => Adenylyl-[sulfur-carrier protein]. Reaction R07459. No gene is listed for this step.
2) Adenylyl-[sulfur-carrier protein] => Thiocarboxy-[sulfur-carrier protein]. Reaction R07461. No gene is listed for this step.
3) New starting compound: Glycine => Iminoglycine. Glycine + Oxygen <=> Iminoglycine + Hydrogen peroxide (R07463, EC 1.4.3.19). Catalysed by glycine oxidase: U719_06145.
4) 1-Deoxy-D-xylulose 5-phosphate + Iminoglycine + Thiocarboxy-[sulfur-carrier protein] => 2-[(2R,5Z)-2-Carboxy-4-methylthiazol-5(2H)-ylidene]ethyl phosphate. 1-Deoxy-D-xylulose 5-phosphate + Iminoglycine + Thiocarboxy-[sulfur-carrier protein] <=> 2-[(2R,5Z)-2-Carboxy-4-methylthiazol-5(2H)-ylidene]ethyl phosphate + Sulfur-carrier protein + 2 H2O (R10247, EC 2.8.1.10). Catalysed by thiazole synthase: U719_06155.
5) 2-[(2R,5Z)-2-Carboxy-4-methylthiazol-5(2H)-ylidene]ethyl phosphate <=> 2-(2-Carboxy-4-methylthiazol-5-yl)ethyl phosphate (R09977, EC 5.3.99.10). Catalysed by thiazole tautomerase (transcriptional regulator TenI): U719_06140.
6) New starting compound: Aminoimidazole ribotide => 4-Amino-2-methyl-5-(phosphooxymethyl)pyrimidine. Reaction R03472. No gene is listed for this step.
7) 4-Amino-2-methyl-5-(phosphooxymethyl)pyrimidine => 4-Amino-5-hydroxymethyl-2-methylpyrimidine diphosphate. Reaction R04509 (U719_02835), as in step 3 of reaction sequence 1.
8) 4-Amino-5-hydroxymethyl-2-methylpyrimidine diphosphate + 2-(2-Carboxy-4-methylthiazol-5-yl)ethyl phosphate => Thiamin monophosphate. 4-Amino-5-hydroxymethyl-2-methylpyrimidine diphosphate + 2-(2-Carboxy-4-methylthiazol-5-yl)ethyl phosphate <=> Thiamin monophosphate + Diphosphate + CO2 (R10712, EC 2.5.1.3). Catalysed by thiamine-phosphate pyrophosphorylase: U719_02845.
9) Thiamin monophosphate => Thiamin diphosphate. Reaction R00617. No gene is listed for this step.

[Further reactions]
* Thiamin monophosphate => Thiamine. Thiamin monophosphate + H2O <=> Thiamine + Orthophosphate (R02135, EC 3.1.3.1, 3.1.3.100). Catalysed by alkaline phosphatase: U719_14770, U719_01385; ribosome biogenesis GTPase / thiamine phosphate phosphatase: U719_10840, U719_03155.
* Thiamine => Thiamin diphosphate. ATP + Thiamine <=> AMP + Thiamin diphosphate (R00619, EC 2.7.6.2). Catalysed by thiamine pyrophosphokinase: U719_10825.
* Thiamin diphosphate => Thiamin monophosphate. Thiamin diphosphate + H2O <=> Thiamin monophosphate + Orthophosphate (R00615, EC 3.6.1.-). Catalysed by ribosome biogenesis GTPase / thiamine phosphate phosphatase: U719_10840, U719_03155.
* Thiamin diphosphate => Thiamin triphosphate. Thiamin diphosphate + ADP <=> Thiamin triphosphate + AMP (R11319, EC 2.7.4.3). Catalysed by adenylate kinase: U719_00590.
* Thiamine => 4-Amino-5-hydroxymethyl-2-methylpyrimidine + 5-(2-Hydroxyethyl)-4-methylthiazole. Thiamine + H2O <=> 4-Amino-5-hydroxymethyl-2-methylpyrimidine + 5-(2-Hydroxyethyl)-4-methylthiazole + H+ (R02133, EC 3.5.99.2). Catalysed by thiaminase (transcriptional activator TenA): U719_04900.
* 4-Amino-5-aminomethyl-2-methylpyrimidine => 4-Amino-5-hydroxymethyl-2-methylpyrimidine. 4-Amino-5-aminomethyl-2-methylpyrimidine + H2O <=> 4-Amino-5-hydroxymethyl-2-methylpyrimidine + Ammonia (R09993, EC 3.5.99.2). Catalysed by thiaminase (transcriptional activator TenA): U719_04900.
* D-Glyceraldehyde 3-phosphate + Pyruvate => 1-Deoxy-D-xylulose 5-phosphate. Pyruvate + D-Glyceraldehyde 3-phosphate <=> 1-Deoxy-D-xylulose 5-phosphate + CO2 (R05636, EC 2.2.1.7). Catalysed by 1-deoxy-D-xylulose-5-phosphate synthase: U719_04750.
* [Enzyme]-cysteine + L-Cysteine => [Enzyme]-S-sulfanylcysteine. [Enzyme]-cysteine + L-Cysteine <=> [Enzyme]-S-sulfanylcysteine + L-Alanine (R07460, EC 2.8.1.7). Catalysed by cysteine desulfurase: U719_11625, U719_11740.

This pathway is Thiamine metabolism - Exiguobacterium sp. MH3.
KEGG pathway exm00730
Class: Metabolism > Metabolism of cofactors and vitamins

[Modules complete in this genome]
* Thiamine salvage pathway, HMP/HET => TMP (M00899)
